Pathway: Metabolic pathways - Yersinia pestis Antiqua (biovar Antiqua) (part 7 of 9)
KEGG pathway ypa01100
Organism: Yersinia pestis Antiqua (biovar Antiqua) (Prokaryotes > Bacteria > Enterobacteria > Yersinia)
Genes are placed on KEGG's reference pathway by orthology. The organism may not use every step.

Further reactions
(S)-Methylmalonate semialdehyde <=> Propanoyl-CoA. (S)-Methylmalonate semialdehyde + CoA + NAD+ <=> Propanoyl-CoA + CO2 + NADH + H+ (R00935, EC 1.2.1.27). Catalysed by malonate-semialdehyde dehydrogenase (acetylating) / methylmalonate-semialdehyde dehydrogenase: YPA_2524.
(9Z,12Z,15Z)-Octadecatrienoic acid <=> Phosphatidylcholine. Phosphatidylcholine + H2O <=> 1-Acyl-sn-glycero-3-phosphocholine + (9Z,12Z,15Z)-Octadecatrienoic acid (R07859, EC 3.1.1.4). Catalysed by phospholipase A1/A2: YPA_0188.
(9Z,12Z,15Z)-Octadecatrienoic acid <=> Phosphatidylcholine. Phosphatidylcholine + H2O <=> 2-Acyl-sn-glycero-3-phosphocholine + (9Z,12Z,15Z)-Octadecatrienoic acid (R07860, EC 3.1.1.32). Catalysed by phospholipase A1/A2: YPA_0188.
D-Phenylalanine <=> Phenylpyruvate. D-Phenylalanine + H2O + Quinone <=> Phenylpyruvate + Ammonia + Hydroquinone (R01374, EC 1.4.5.1). Catalysed by D-amino-acid dehydrogenase: YPA_1505.
L-Phenylalanine <=> 2-Phenylacetamide. L-Phenylalanine + Oxygen <=> 2-Phenylacetamide + CO2 (R00698, EC 1.11.1.21). Catalysed by catalase-peroxidase: YPA_2825.
L-Phenylalanine <=> Phenethylamine. L-Phenylalanine <=> Phenethylamine + CO2 (R00699, EC 4.1.1.28). Catalysed by aromatic-L-amino-acid/L-tryptophan decarboxylase: YPA_0905.
4-Hydroxyphenylacetate <=> 3,4-Dihydroxyphenylacetate. 4-Hydroxyphenylacetate + Oxygen + NADH + H+ <=> 3,4-Dihydroxyphenylacetate + NAD+ + H2O (R02698, EC 1.14.14.9). Catalysed by 4-hydroxyphenylacetate 3-monooxygenase: YPA_1141; flavin reductase (NADH): YPA_1142.
Mandelonitrile <=> Prunasin. Prunasin + H2O <=> Mandelonitrile + D-Glucose (R02558, EC 3.2.1.21). Catalysed by beta-glucosidase: YPA_2548, YPA_3174.
Prunasin <=> Amygdalin. Prunasin + D-Glucose <=> Amygdalin + H2O (R02985, EC 3.2.1.21). Catalysed by beta-glucosidase: YPA_2548, YPA_3174.
Quercetin <=> Isoquercitrin. Isoquercitrin + H2O <=> Quercetin + beta-D-Glucose (R13065, EC 3.2.1.21). Catalysed by beta-glucosidase: YPA_2548, YPA_3174.
4-Coumaryl alcohol <=> p-Hydroxyphenyl lignin (R04007, EC 1.11.1.21). Catalysed by catalase-peroxidase: YPA_2825.
Coniferyl alcohol <=> Guaiacyl lignin (R02596, EC 1.11.1.21). Catalysed by catalase-peroxidase: YPA_2825.
Sinapyl alcohol <=> Syringyl lignin (R03919, EC 1.11.1.21). Catalysed by catalase-peroxidase: YPA_2825.
Itaconate <=> Itaconyl-CoA. ATP + Itaconate + CoA <=> ADP + Orthophosphate + Itaconyl-CoA (R02404, EC 6.2.1.5). Catalysed by succinyl-CoA synthetase alpha subunit: YPA_0594; succinyl-CoA synthetase beta subunit: YPA_0593.
Itaconate <=> Itaconyl-CoA. Succinyl-CoA + Itaconate <=> Succinate + Itaconyl-CoA (R02407, EC 2.8.3.-). Catalysed by itaconate CoA-transferase: YPA_1304.
Glycerone phosphate <=> Methylglyoxal. Glycerone phosphate <=> Methylglyoxal + Orthophosphate (R01016, EC 4.2.3.3). Catalysed by methylglyoxal synthase: YPA_0733.
2-Deoxy-5-keto-D-gluconic acid 6-phosphate <=> 2-Deoxy-5-keto-D-gluconic acid. 2-Deoxy-5-keto-D-gluconic acid + ATP <=> 2-Deoxy-5-keto-D-gluconic acid 6-phosphate + ADP (R05661, EC 2.7.1.92). Catalysed by 5-dehydro-2-deoxygluconokinase: YPA_2516.
D-Ribulose 5-phosphate <=> D-Ribulose. ATP + D-Ribulose <=> ADP + D-Ribulose 5-phosphate (R01526, EC 2.7.1.16, 2.7.1.47). Catalysed by L-ribulokinase: YPA_1614; D-ribulokinase: YPA_3650.
GTP <=> GMP. GTP + H2O <=> GMP + Diphosphate (R00426, EC 3.6.1.9). Catalysed by nucleoside triphosphate diphosphatase: YPA_2876.
GTP <=> Guanosine 3'-diphosphate 5'-triphosphate. ATP + GTP <=> AMP + Guanosine 3'-diphosphate 5'-triphosphate (R00429, EC 2.7.6.5). Catalysed by GTP pyrophosphokinase: YPA_2877; GTP diphosphokinase / guanosine-3',5'-bis(diphosphate) 3'-diphosphatase: YPA_3504.
Guanosine 3'-diphosphate 5'-triphosphate <=> Guanosine 3',5'-bis(diphosphate). Guanosine 3'-diphosphate 5'-triphosphate + H2O <=> Guanosine 3',5'-bis(diphosphate) + Orthophosphate (R03409, EC 3.6.1.11, 3.6.1.40). Catalysed by exopolyphosphatase / guanosine-5'-triphosphate,3'-diphosphate pyrophosphatase: YPA_0147, YPA_0148, YPA_2274.
Guanosine 3',5'-bis(diphosphate) <=> GDP. Guanosine 3',5'-bis(diphosphate) + H2O <=> GDP + Diphosphate (R00336, EC 3.1.7.2). Catalysed by GTP diphosphokinase / guanosine-3',5'-bis(diphosphate) 3'-diphosphatase: YPA_3504.
GDP <=> GTP. GTP + Pyruvate <=> GDP + Phosphoenolpyruvate (R00430, EC 2.7.1.40). Catalysed by pyruvate kinase: YPA_1447, YPA_1738.
GTP <=> 3',5'-Cyclic GMP. GTP <=> 3',5'-Cyclic GMP + Diphosphate (R00434, EC 4.6.1.1). Catalysed by adenylate cyclase, class 1: YPA_0174; adenylate cyclase, class 2: YPA_0889.
3',5'-Cyclic GMP <=> GMP. 3',5'-Cyclic GMP + H2O <=> GMP (R01234, EC 3.1.4.17). Catalysed by 3',5'-cyclic-nucleotide phosphodiesterase: YPA_2427.
GMP <=> Guanosine. ATP + Guanosine <=> ADP + GMP (R01228, EC 2.7.1.73). Catalysed by inosine kinase: YPA_2590.
Guanine <=> GMP. GMP + Diphosphate <=> Guanine + 5-Phospho-alpha-D-ribose 1-diphosphate (R01229, EC 2.4.2.22, 2.4.2.8). Catalysed by hypoxanthine phosphoribosyltransferase: YPA_2910; xanthine phosphoribosyltransferase: YPA_2717.
Xanthine <=> Xanthosine 5'-phosphate. Xanthosine 5'-phosphate + Diphosphate <=> Xanthine + 5-Phospho-alpha-D-ribose 1-diphosphate (R02142, EC 2.4.2.22, 2.4.2.8). Catalysed by hypoxanthine phosphoribosyltransferase: YPA_2910; xanthine phosphoribosyltransferase: YPA_2717.
Xanthosine 5'-phosphate <=> Xanthosine. Xanthosine 5'-phosphate + H2O <=> Xanthosine + Orthophosphate (R02719, EC 3.1.3.5). Catalysed by 5'-nucleotidase: YPA_2473; 5'/3'-nucleotidase: YPA_2785; 5'-nucleotidase / UDP-sugar diphosphatase: YPA_2586, YPA_2587.
Xanthosine <=> Xanthine. Xanthosine + Orthophosphate <=> Xanthine + alpha-D-Ribose 1-phosphate (R02297, EC 2.4.2.1). Catalysed by purine-nucleoside phosphorylase: YPA_1079; purine-nucleoside phosphorylase: YPA_3844; purine/pyrimidine-nucleoside phosphorylase: YPA_2706.
dGTP <=> dGMP. dGTP + H2O <=> dGMP + Diphosphate (R01855, EC 3.6.1.-). Catalysed by XTP/dITP diphosphohydrolase: YPA_0320.
dGTP <=> Deoxyguanosine. dGTP + H2O <=> Deoxyguanosine + Triphosphate (R01856, EC 3.1.5.1). Catalysed by dGTPase: YPA_2882.
Deoxyguanosine <=> dGMP. dGMP + H2O <=> Deoxyguanosine + Orthophosphate (R01968, EC 3.1.3.5, 3.1.3.89). Catalysed by 5'-nucleotidase: YPA_2473; 5'/3'-nucleotidase: YPA_2785; 5'-deoxynucleotidase: YPA_2050; 5'-nucleotidase / UDP-sugar diphosphatase: YPA_2586, YPA_2587.
Deoxyguanosine <=> Guanine. Deoxyguanosine + Orthophosphate <=> Guanine + 2-Deoxy-D-ribose 1-phosphate (R01969, EC 2.4.2.1). Catalysed by purine-nucleoside phosphorylase: YPA_1079; purine-nucleoside phosphorylase: YPA_3844.
GTP <=> dGTP. GTP + Formate <=> dGTP + CO2 + H2O (R11633, EC 1.1.98.6). Catalysed by ribonucleoside-triphosphate reductase (formate): YPA_2956.
Dihydrofolate <=> Folate. Dihydrofolate + NAD+ <=> Folate + NADH + H+ (R02235, EC 1.5.1.3). Catalysed by dihydrofolate reductase: YPA_4079.
Folate <=> Tetrahydrofolate. Tetrahydrofolate + 2 NAD+ <=> Folate + 2 NADH + 2 H+ (R00937, EC 1.5.1.3). Catalysed by dihydrofolate reductase: YPA_4079.
Tetrahydrofolate <=> 10-Formyltetrahydrofolate. 10-Formyltetrahydrofolate + H2O <=> Formate + Tetrahydrofolate (R00944, EC 3.5.1.10). Catalysed by formyltetrahydrofolate deformylase: YPA_1529.
Folinic acid <=> 5,10-Methenyltetrahydrofolate. ATP + Folinic acid + H+ <=> ADP + Orthophosphate + 5,10-Methenyltetrahydrofolate (R02301, EC 6.3.3.2). Catalysed by 5-formyltetrahydrofolate cyclo-ligase: YPA_0354.
Tetrahydrofolate <=> 10-Formyltetrahydrofolate. L-Methionyl-tRNA + 10-Formyltetrahydrofolate <=> Tetrahydrofolate + N-Formylmethionyl-tRNA (R03940, EC 2.1.2.9). Catalysed by methionyl-tRNA formyltransferase: YPA_3232.
Tetrahydrofolate <=> 5,10-Methenyltetrahydrofolate. 5'-Phosphoribosylglycinamide + 5,10-Methenyltetrahydrofolate + H2O <=> 5'-Phosphoribosyl-N-formylglycinamide + Tetrahydrofolate (R04326, EC 2.1.2.2). Catalysed by phosphoribosylglycinamide formyltransferase 1: YPA_2266.
Folate <=> Tetrahydrofolate. Tetrahydrofolate + 2 NADP+ <=> Folate + 2 NADPH + 2 H+ (R00940, EC 1.5.1.3). Catalysed by dihydrofolate reductase: YPA_4079.
Dihydrofolate <=> Folate. Dihydrofolate + NADP+ <=> Folate + NADPH + H+ (R02236, EC 1.5.1.3). Catalysed by dihydrofolate reductase: YPA_4079.
Thiosulfate <=> Sulfite. Thiosulfate + Cyanide ion <=> Sulfite + Thiocyanate (R01931, EC 2.8.1.1). Catalysed by thiosulfate/3-mercaptopyruvate sulfurtransferase: YPA_0906; thiosulfate sulfurtransferase: YPA_3347.
P1,P4-Bis(5'-adenosyl)tetraphosphate <=> ADP. P1,P4-Bis(5'-adenosyl)tetraphosphate + H2O <=> 2 ADP (R00125, EC 3.6.1.41). Catalysed by bis(5'-nucleosyl)-tetraphosphatase (symmetrical): YPA_4084.
AMP <=> Adenine. AMP + H2O <=> Adenine + D-Ribose 5-phosphate (R00182, EC 3.2.2.4). Catalysed by AMP nucleosidase: YPA_1637; pyrimidine/purine-5'-nucleotide nucleosidase: YPA_0507.
Adenosine <=> Adenine. Adenosine + Orthophosphate <=> Adenine + alpha-D-Ribose 1-phosphate (R01561, EC 2.4.2.1). Catalysed by purine-nucleoside phosphorylase: YPA_1079; purine-nucleoside phosphorylase: YPA_3844; purine-nucleoside/S-methyl-5'-thioadenosine phosphorylase / adenosine deaminase: YPA_2767; purine/pyrimidine-nucleoside phosphorylase: YPA_2706.
AMP <=> Adenine. AMP + Diphosphate <=> Adenine + 5-Phospho-alpha-D-ribose 1-diphosphate (R00190, EC 2.4.2.7). Catalysed by adenine phosphoribosyltransferase: YPA_2617, YPA_4107.
ATP <=> AMP. ATP + H2O <=> AMP + Diphosphate (R00087, EC 3.6.1.9). Catalysed by nucleoside triphosphate diphosphatase: YPA_2876.
ATP <=> 3',5'-Cyclic AMP. ATP <=> 3',5'-Cyclic AMP + Diphosphate (R00089, EC 4.6.1.1). Catalysed by adenylate cyclase, class 1: YPA_0174; adenylate cyclase, class 2: YPA_0889.
3',5'-Cyclic AMP <=> AMP. 3',5'-Cyclic AMP + H2O <=> AMP (R00191, EC 3.1.4.17, 3.1.4.53). Catalysed by 3',5'-cyclic-nucleotide phosphodiesterase: YPA_2427; 3',5'-cyclic-AMP phosphodiesterase: YPA_3125, YPA_3126.
dATP <=> dADP. dATP + Pyruvate <=> dADP + Phosphoenolpyruvate (R01138, EC 2.7.1.40). Catalysed by pyruvate kinase: YPA_1447, YPA_1738.
dADP <=> dAMP. ATP + dAMP <=> ADP + dADP (R01547, EC 2.7.4.3). Catalysed by adenylate kinase: YPA_2611.
dAMP <=> Deoxyadenosine. dAMP + H2O <=> Deoxyadenosine + Orthophosphate (R02088, EC 3.1.3.5, 3.1.3.89). Catalysed by 5'-nucleotidase: YPA_2473; 5'/3'-nucleotidase: YPA_2785; 5'-deoxynucleotidase: YPA_2050; 5'-nucleotidase / UDP-sugar diphosphatase: YPA_2586, YPA_2587.
Deoxyadenosine <=> Adenine. Deoxyadenosine + Orthophosphate <=> Adenine + 2-Deoxy-D-ribose 1-phosphate (R02557, EC 2.4.2.1). Catalysed by purine-nucleoside phosphorylase: YPA_1079; purine-nucleoside phosphorylase: YPA_3844.
ATP <=> dATP. ATP + Formate <=> dATP + CO2 + H2O (R11634, EC 1.1.98.6). Catalysed by ribonucleoside-triphosphate reductase (formate): YPA_2956.
Methanesulfonic acid <=> Sulfite. Methanesulfonic acid + Reduced FMN + Oxygen <=> FMN + Sulfite + H2O + Formaldehyde (R10206, EC 1.14.14.34, 1.14.14.5). Catalysed by FMN reductase: YPA_3636; alkanesulfonate monooxygenase: YPA_3638.
Dimethyl sulfide <=> Dimethyl sulfoxide. Dimethyl sulfide + Menaquinone + H2O <=> Dimethyl sulfoxide + Menaquinol (R09501, EC 1.8.5.3). Catalysed by anaerobic dimethyl sulfoxide reductase subunit A: YPA_2154, YPA_2819; anaerobic dimethyl sulfoxide reductase subunit B: YPA_2155, YPA_2820; anaerobic dimethyl sulfoxide reductase subunit C: YPA_2156, YPA_2821.
L-Methionine <=> L-Methionine S-oxide. L-Methionine + Thioredoxin disulfide + H2O <=> L-Methionine S-oxide + Thioredoxin (R02025, EC 1.8.4.14). Catalysed by L-methionine (R)-S-oxide reductase: YPA_1818.
Cob(I)yrinate a,c diamide <=> Adenosyl cobyrinate a,c diamide. Cob(I)yrinate a,c diamide + ATP <=> Adenosyl cobyrinate a,c diamide + Triphosphate (R05220, EC 2.5.1.17). Catalysed by cob(I)alamin adenosyltransferase: YPA_1572.
1-(5'-Phosphoribosyl)-5-amino-4-imidazolecarboxamide <=> 5-Amino-4-imidazolecarboxyamide. 1-(5'-Phosphoribosyl)-5-amino-4-imidazolecarboxamide + Diphosphate <=> 5-Amino-4-imidazolecarboxyamide + 5-Phospho-alpha-D-ribose 1-diphosphate (R04378, EC 2.4.2.7). Catalysed by adenine phosphoribosyltransferase: YPA_2617, YPA_4107.
IMP <=> Inosine. ATP + Inosine <=> ADP + IMP (R01131, EC 2.7.1.73). Catalysed by inosine kinase: YPA_2590.
Hypoxanthine <=> Deoxyinosine. Deoxyinosine + Orthophosphate <=> Hypoxanthine + 2-Deoxy-D-ribose 1-phosphate (R02748, EC 2.4.2.1). Catalysed by purine-nucleoside phosphorylase: YPA_1079; purine-nucleoside phosphorylase: YPA_3844.
IMP <=> Hypoxanthine. IMP + Diphosphate <=> Hypoxanthine + 5-Phospho-alpha-D-ribose 1-diphosphate (R01132, EC 2.4.2.8). Catalysed by hypoxanthine phosphoribosyltransferase: YPA_2910.
IMP <=> GMP. IMP + Ammonia + NADP+ <=> GMP + NADPH + H+ (R01134, EC 1.7.1.7). Catalysed by GMP reductase: YPA_2930.
Dimethylallyl diphosphate <=> tRNA containing 6-isopentenyladenosine. Dimethylallyl diphosphate + tRNA adenine <=> Diphosphate + tRNA containing 6-isopentenyladenosine (R01122, EC 2.5.1.75). Catalysed by tRNA dimethylallyltransferase: YPA_3912.
3-Methyl-2-oxobutanoic acid <=> L-Valine. L-Valine + Pyruvate <=> 3-Methyl-2-oxobutanoic acid + L-Alanine (R01215, EC 2.6.1.66). Catalysed by valine--pyruvate aminotransferase: YPA_3003; alanine-synthesizing transaminase: YPA_2049.
2-Oxobutanoate <=> Propanoyl-CoA. 2-Oxobutanoate + CoA <=> Propanoyl-CoA + Formate (R06987, EC 2.3.1.54). Catalysed by formate C-acetyltransferase: YPA_0674.
alpha-D-Glucose <=> D-Fructose (R00878, EC 5.3.1.5). Catalysed by xylose isomerase: YPA_4128.
D-Fructose <=> D-Fructose 6-phosphate. ATP + D-Fructose <=> ADP + D-Fructose 6-phosphate (R00760, EC 2.7.1.4). Catalysed by fructokinase: YPA_2704.
D-Fructose 1-phosphate <=> Glycerone phosphate. D-Fructose 1-phosphate <=> Glycerone phosphate + D-Glyceraldehyde (R02568, EC 4.1.2.13). Catalysed by fructose-bisphosphate aldolase, class II: YPA_0344, YPA_3788.
D-Fructose 1-phosphate <=> D-Fructose 1,6-bisphosphate. ATP + D-Fructose 1-phosphate <=> ADP + D-Fructose 1,6-bisphosphate (R13203, EC 2.7.1.56). Catalysed by 1-phosphofructokinase: YPA_1016.
D-Mannose <=> D-Mannose 6-phosphate. Protein N(pi)-phospho-L-histidine + D-Mannose <=> Protein histidine + D-Mannose 6-phosphate (R02630, EC 2.7.1.191). Catalysed by mannose PTS system EIIAB component: YPA_1130; mannose PTS system EIIC component: YPA_1129; mannose PTS system EIID component: YPA_1128.
D-Fructose <=> D-Fructose 1-phosphate. Protein N(pi)-phospho-L-histidine + D-Fructose <=> Protein histidine + D-Fructose 1-phosphate (R03232, EC 2.7.1.202). Catalysed by fructose PTS system EIIBC or EIIC component: YPA_1017.
alpha-D-Glucose <=> beta-D-Glucose (R01602, EC 5.1.3.3). Catalysed by aldose 1-epimerase: YPA_1043.
beta-D-Glucose <=> beta-D-Glucose 6-phosphate. ATP + beta-D-Glucose <=> ADP + beta-D-Glucose 6-phosphate (R01600, EC 2.7.1.2). Catalysed by glucokinase: YPA_2166.
alpha-D-Glucose 6-phosphate <=> alpha-D-Glucose. Protein N(pi)-phospho-L-histidine + D-Glucose <=> Protein histidine + alpha-D-Glucose 6-phosphate (R02738, EC 2.7.1.199). Catalysed by sugar PTS system EIIA component: YPA_2185; glucose PTS system EIICB or EIICBA component: YPA_1917.
CTP <=> CMP. CTP + H2O <=> CMP + Diphosphate (R00515, EC 3.6.1.65, 3.6.1.9, 3.6.1.-). Catalysed by nucleoside triphosphate diphosphatase: YPA_2876; nucleoside triphosphate pyrophosphatase: YPA_3681; (d)CTP diphosphatase: YPA_1524.
CMP <=> Cytosine. CMP + H2O <=> Cytosine + D-Ribose 5-phosphate (R00510, EC 3.2.2.10). Catalysed by pyrimidine/purine-5'-nucleotide nucleosidase: YPA_0507.
CMP <=> Cytidine. CMP + H2O <=> Cytidine + Orthophosphate (R00511, EC 3.1.3.5, 3.1.3.-). Catalysed by 5'-nucleotidase: YPA_2473; 5'/3'-nucleotidase: YPA_2785; pyrimidine 5'-nucleotidase: YPA_1644; 5'-nucleotidase / UDP-sugar diphosphatase: YPA_2586, YPA_2587.
Cytidine <=> Uridine. Cytidine + H2O <=> Uridine + Ammonia (R01878, EC 3.5.4.5). Catalysed by cytidine deaminase: YPA_0807.
Uracil <=> Cytosine. Cytosine + H2O <=> Uracil + Ammonia (R00974, EC 3.5.4.1). Catalysed by cytosine/creatinine deaminase: YPA_3307.
Cytidine <=> Cytosine. Cytidine + Orthophosphate <=> Cytosine + alpha-D-Ribose 1-phosphate (R02296, EC 2.4.2.2). Catalysed by purine/pyrimidine-nucleoside phosphorylase: YPA_2706.
CMP <=> Cytidine. ATP + Cytidine <=> ADP + CMP (R00513, EC 2.7.1.48). Catalysed by uridine kinase: YPA_0818.
CMP <=> Cytidine. UTP + Cytidine <=> UDP + CMP (R00516). Catalysed by uridine kinase: YPA_0818.
CMP <=> Cytidine. GTP + Cytidine <=> GDP + CMP (R00517, EC 2.7.1.48). Catalysed by uridine kinase: YPA_0818.
CMP <=> Cytidine. dATP + Cytidine <=> dADP + CMP (R01548). Catalysed by uridine kinase: YPA_0818.
CMP <=> Cytidine. dGTP + Cytidine <=> dGDP + CMP (R02091). Catalysed by uridine kinase: YPA_0818.
CMP <=> Cytidine. dCTP + Cytidine <=> dCDP + CMP (R02371). Catalysed by uridine kinase: YPA_0818.
CMP <=> Cytidine. dUTP + Cytidine <=> dUDP + CMP (R02372). Catalysed by uridine kinase: YPA_0818.
CDP <=> CMP. ATP + CMP <=> ADP + CDP (R00512, EC 2.7.4.25). Catalysed by CMP/dCMP kinase: YPA_0682.
dCTP <=> dCMP. dCTP + H2O <=> dCMP + Diphosphate (R01668, EC 3.6.1.65). Catalysed by (d)CTP diphosphatase: YPA_1524.
dCTP <=> dUTP. dCTP + H2O <=> dUTP + Ammonia (R02325, EC 3.5.4.13). Catalysed by dCTP deaminase: YPA_0819.
dUDP <=> dUMP. ATP + dUMP <=> ADP + dUDP (R02098, EC 2.7.4.9). Catalysed by dTMP kinase: YPA_1920.
dUTP <=> UTP. UTP + Formate <=> dUTP + CO2 + H2O (R11635, EC 1.1.98.6). Catalysed by ribonucleoside-triphosphate reductase (formate): YPA_2956.
CTP <=> dCTP. CTP + Formate <=> dCTP + CO2 + H2O (R11636, EC 1.1.98.6). Catalysed by ribonucleoside-triphosphate reductase (formate): YPA_2956.
L-Serine <=> D-Serine (R00589, EC 5.1.1.10). Catalysed by amino-acid racemase: YPA_2085; amino-acid racemase: YPA_1835.
L-Serine <=> Dehydroalanine. L-Serine <=> Dehydroalanine + H2O (R00590, EC 4.3.1.17). Catalysed by L-serine dehydratase: YPA_1143.
L-Serine <=> 5,10-Methylenetetrahydromethanopterin. L-Serine + 5,6,7,8-Tetrahydromethanopterin <=> 5,10-Methylenetetrahydromethanopterin + Glycine + H2O (R09099, EC 2.1.2.1). Catalysed by glycine hydroxymethyltransferase: YPA_2347.
Chitobiose <=> N-Acetyl-D-glucosamine. Chitobiose + H2O <=> 2 N-Acetyl-D-glucosamine (R00022, EC 3.2.1.52). Catalysed by beta-N-acetylhexosaminidase: YPA_1907; hexosaminidase: YPA_2464.
Uroporphyrinogen I <=> Coproporphyrinogen I. Uroporphyrinogen I <=> Coproporphyrinogen I + 4 CO2 (R04972, EC 4.1.1.37). Catalysed by uroporphyrinogen decarboxylase: YPA_3607.
Heme <=> Heme O. Heme + H2O + trans,trans-Farnesyl diphosphate <=> Heme O + Diphosphate (R07411, EC 2.5.1.141). Catalysed by heme o synthase: YPA_2662.
Hydroxyproline <=> L-1-Pyrroline-3-hydroxy-5-carboxylate. Hydroxyproline + NAD+ <=> L-1-Pyrroline-3-hydroxy-5-carboxylate + NADH + H+ (R03291, EC 1.5.1.2). Catalysed by pyrroline-5-carboxylate reductase: YPA_0323.
Hydroxyproline <=> L-1-Pyrroline-3-hydroxy-5-carboxylate. Hydroxyproline + NADP+ <=> L-1-Pyrroline-3-hydroxy-5-carboxylate + NADPH + H+ (R03293, EC 1.5.1.2). Catalysed by pyrroline-5-carboxylate reductase: YPA_0323.
alpha-D-Ribose 1-phosphate <=> D-Ribose 5-phosphate (R01057, EC 5.4.2.2, 5.4.2.7). Catalysed by phosphoglucomutase: YPA_2414; phosphopentomutase: YPA_3845.
UMP <=> UTP. UTP + H2O <=> UMP + Diphosphate (R00662, EC 3.6.1.9, 3.6.1.-). Catalysed by nucleoside triphosphate diphosphatase: YPA_2876; nucleoside triphosphate pyrophosphatase: YPA_3681; UTP pyrophosphatase: YPA_3202.
UMP <=> Uridine. UMP + H2O <=> Uridine + Orthophosphate (R00963, EC 3.1.3.5, 3.1.3.-). Catalysed by 5'-nucleotidase: YPA_2473; 5'/3'-nucleotidase: YPA_2785; pyrimidine 5'-nucleotidase: YPA_1644; 5'-nucleotidase / UDP-sugar diphosphatase: YPA_2586, YPA_2587.
UMP <=> Uracil. UMP + Diphosphate <=> Uracil + 5-Phospho-alpha-D-ribose 1-diphosphate (R00966, EC 2.4.2.9). Catalysed by uracil phosphoribosyltransferase: YPA_2264.
UMP <=> Uridine. UTP + Uridine <=> UDP + UMP (R00967). Catalysed by uridine kinase: YPA_0818.
UMP <=> Uridine. GTP + Uridine <=> GDP + UMP (R00968, EC 2.7.1.48). Catalysed by uridine kinase: YPA_0818.
UMP <=> Uridine. ITP + Uridine <=> IDP + UMP (R00970). Catalysed by uridine kinase: YPA_0818.
UMP <=> Uridine. dGTP + Uridine <=> dGDP + UMP (R01880). Catalysed by uridine kinase: YPA_0818.
UMP <=> Uridine. dTTP + Uridine <=> dTDP + UMP (R02097). Catalysed by uridine kinase: YPA_0818.
UMP <=> Uridine. dCTP + Uridine <=> dCDP + UMP (R02327). Catalysed by uridine kinase: YPA_0818.
UMP <=> Uridine. dUTP + Uridine <=> dUDP + UMP (R02332). Catalysed by uridine kinase: YPA_0818.
UMP <=> Uracil. UMP + H2O <=> Uracil + D-Ribose 5-phosphate (R12955, EC 3.2.2.10). Catalysed by pyrimidine/purine-5'-nucleotide nucleosidase: YPA_0507.
Riboflavin <=> FMN. FMN + H2O <=> Riboflavin + Orthophosphate (R00548, EC 3.1.3.102, 3.1.3.2). Catalysed by 4-phytase / acid phosphatase: YPA_1875; FMN hydrolase / 5-amino-6-(5-phospho-D-ribitylamino)uracil phosphatase: YPA_0180.
Thiamin diphosphate <=> Thiamin monophosphate. Thiamin diphosphate + H2O <=> Thiamin monophosphate + Orthophosphate (R00615, EC 3.6.1.-). Catalysed by ribosome biogenesis GTPase / thiamine phosphate phosphatase: YPA_3919.
Thiamin diphosphate <=> Thiamin triphosphate. Thiamin diphosphate + ADP <=> Thiamin triphosphate + AMP (R11319, EC 2.7.4.3). Catalysed by adenylate kinase: YPA_2611.
Inositol 1-phosphate <=> myo-Inositol. Inositol 1-phosphate + H2O <=> myo-Inositol + Orthophosphate (R01185, EC 3.1.3.25). Catalysed by myo-inositol-1(or 4)-monophosphatase: YPA_2340.
myo-Inositol <=> 2,4,6/3,5-Pentahydroxycyclohexanone. myo-Inositol + NAD+ <=> 2,4,6/3,5-Pentahydroxycyclohexanone + NADH + H+ (R01183, EC 1.1.1.18). Catalysed by myo-inositol 2-dehydrogenase / D-chiro-inositol 1-dehydrogenase: YPA_2521, YPA_2522.
2,4,6/3,5-Pentahydroxycyclohexanone <=> 3D-3,5/4-Trihydroxycyclohexane-1,2-dione. 2,4,6/3,5-Pentahydroxycyclohexanone <=> 3D-3,5/4-Trihydroxycyclohexane-1,2-dione + H2O (R02782, EC 4.2.1.44). Catalysed by inosose dehydratase: YPA_2514.
3D-3,5/4-Trihydroxycyclohexane-1,2-dione <=> 5-Deoxy-D-glucuronate. 3D-3,5/4-Trihydroxycyclohexane-1,2-dione + H2O <=> 5-Deoxy-D-glucuronate (R08603, EC 3.7.1.22). Catalysed by 3D-(3,5/4)-trihydroxycyclohexane-1,2-dione acylhydrolase (decyclizing): YPA_2523.
5-Deoxy-D-glucuronate <=> 2-Deoxy-5-keto-D-gluconic acid (R08503, EC 5.3.1.30). Catalysed by 5-deoxy-glucuronate isomerase: YPA_2513.
Menaquinone <=> Menaquinol. Menaquinone + H+ + NADH <=> Menaquinol + NAD+ (R02964, EC 1.6.5.2). Catalysed by NAD(P)H dehydrogenase (quinone): YPA_1236; NAD(P)H dehydrogenase (quinone): YPA_1879.
2-Polyprenyl-6-methoxyphenol <=> 2-Polyprenyl-6-methoxy-1,4-benzoquinone. 2-Polyprenyl-6-methoxyphenol + Oxygen <=> 2-Polyprenyl-6-methoxy-1,4-benzoquinone + H2O (R08773, EC 1.14.13.-). Catalysed by 2-octaprenyl-6-methoxyphenol hydroxylase: YPA_0358.
2-Polyprenyl-6-methoxy-1,4-benzoquinone <=> 2-Polyprenyl-3-methyl-6-methoxy-1,4-benzoquinone. 2-Polyprenyl-6-methoxy-1,4-benzoquinone + S-Adenosyl-L-methionine <=> 2-Polyprenyl-3-methyl-6-methoxy-1,4-benzoquinone + S-Adenosyl-L-homocysteine (R08774). Catalysed by demethylmenaquinone methyltransferase / 2-methoxy-6-polyprenyl-1,4-benzoquinol methylase: YPA_0243.
2-Polyprenyl-3-methyl-6-methoxy-1,4-benzoquinone <=> 2-Polyprenyl-3-methyl-5-hydroxy-6-methoxy-1,4-benzoquinone. 2-Polyprenyl-3-methyl-6-methoxy-1,4-benzoquinone + Reduced acceptor + Oxygen <=> 2-Polyprenyl-3-methyl-5-hydroxy-6-methoxy-1,4-benzoquinone + Acceptor + H2O (R08775, EC 1.14.13.-). Catalysed by 3-demethoxyubiquinol 3-hydroxylase: YPA_2476.
Links Ubiquinol and Ubiquinone. 2 Ubiquinol + Oxygen + 4 H+ <=> 2 Ubiquinone + 2 H2O + 4 H+ (R11325, EC 7.1.1.7). Catalysed by cytochrome bd ubiquinol oxidase subunit I: YPA_0595; cytochrome bd ubiquinol oxidase subunit II: YPA_0596.
Links Ubiquinol and Ubiquinone. 2 Ubiquinol + Oxygen + 8 H+ <=> 2 Ubiquinone + 2 H2O + 8 H+ (R11335, EC 7.1.1.3). Catalysed by cytochrome o ubiquinol oxidase subunit II: YPA_2658; cytochrome o ubiquinol oxidase subunit I: YPA_2659.
meso-2,6-Diaminoheptanedioate <=> UDP-N-acetylmuramoyl-L-alanyl-gamma-D-glutamyl-meso-2,6-diaminopimelate. ATP + UDP-N-acetylmuramoyl-L-alanyl-D-glutamate + meso-2,6-Diaminoheptanedioate <=> ADP + Orthophosphate + UDP-N-acetylmuramoyl-L-alanyl-gamma-D-glutamyl-meso-2,6-diaminopimelate (R02788, EC 6.3.2.13). Catalysed by UDP-N-acetylmuramoyl-L-alanyl-D-glutamate--2,6-diaminopimelate ligase: YPA_3551.
UDP-N-acetylmuramoyl-L-alanyl-gamma-D-glutamyl-meso-2,6-diaminopimelate <=> UDP-N-acetylmuramoyl-L-alanyl-D-glutamyl-6-carboxy-L-lysyl-D-alanyl-D-alanine. ATP + UDP-N-acetylmuramoyl-L-alanyl-gamma-D-glutamyl-meso-2,6-diaminopimelate + D-Alanyl-D-alanine <=> ADP + Orthophosphate + UDP-N-acetylmuramoyl-L-alanyl-D-glutamyl-6-carboxy-L-lysyl-D-alanyl-D-alanine (R04617, EC 6.3.2.10). Catalysed by UDP-N-acetylmuramoyl-tripeptide--D-alanyl-D-alanine ligase: YPA_3550.
UDP-N-acetylmuramoyl-L-alanyl-D-glutamyl-6-carboxy-L-lysyl-D-alanyl-D-alanine <=> Undecaprenyl-diphospho-N-acetylmuramoyl-L-alanyl-D-glutamyl-meso-2,6-diaminopimeloyl-D-alanyl-D-alanine. UDP-N-acetylmuramoyl-L-alanyl-D-glutamyl-6-carboxy-L-lysyl-D-alanyl-D-alanine + di-trans,poly-cis-Undecaprenyl phosphate <=> UMP + Undecaprenyl-diphospho-N-acetylmuramoyl-L-alanyl-D-glutamyl-meso-2,6-diaminopimeloyl-D-alanyl-D-alanine (R05630, EC 2.7.8.13). Catalysed by phospho-N-acetylmuramoyl-pentapeptide-transferase: YPA_3549.
Undecaprenyl-diphospho-N-acetylmuramoyl-L-alanyl-D-glutamyl-meso-2,6-diaminopimeloyl-D-alanyl-D-alanine <=> Undecaprenyl-diphospho-N-acetylmuramoyl-(N-acetylglucosamine)-L-alanyl-D-glutamyl-meso-2,6-diaminopimeloyl-D-alanyl-D-alanine. Undecaprenyl-diphospho-N-acetylmuramoyl-L-alanyl-D-glutamyl-meso-2,6-diaminopimeloyl-D-alanyl-D-alanine + UDP-N-acetyl-alpha-D-glucosamine <=> Undecaprenyl-diphospho-N-acetylmuramoyl-(N-acetylglucosamine)-L-alanyl-D-glutamyl-meso-2,6-diaminopimeloyl-D-alanyl-D-alanine + UDP (R05032, EC 2.4.1.227). Catalysed by UDP-N-acetylglucosamine--N-acetylmuramyl-(pentapeptide) pyrophosphoryl-undecaprenol N-acetylglucosamine transferase: YPA_3546.
UDP-glucose <=> D-Glucose 1-phosphate. UDP-glucose + H2O <=> UMP + D-Glucose 1-phosphate (R00287, EC 3.6.1.9). Catalysed by nucleoside triphosphate diphosphatase: YPA_2876.
Sucrose <=> D-Glucose + D-Fructose. Sucrose + H2O <=> D-Fructose + D-Glucose (R00801, EC 3.2.1.20). Catalysed by alpha-glucosidase: YPA_0422, YPA_2693.
alpha,alpha'-Trehalose 6-phosphate <=> D-Glucose. H2O + alpha,alpha'-Trehalose 6-phosphate <=> D-Glucose + D-Glucose 6-phosphate (R00837, EC 3.2.1.93). Catalysed by trehalose-6-phosphate hydrolase: YPA_3709.
Cellobiose <=> D-Glucose. Cellobiose + H2O <=> 2 D-Glucose (R00306, EC 3.2.1.21). Catalysed by beta-glucosidase: YPA_2548, YPA_3174.
Cellodextrin <=> Cellobiose. Cellodextrin + (n-2) H2O <=> (n-2) D-Glucose + Cellobiose (R02887, EC 3.2.1.21). Catalysed by beta-glucosidase: YPA_2548, YPA_3174.
beta-D-Glucoside <=> D-Glucose. beta-D-Glucoside + H2O <=> D-Glucose + ROH (R03527, EC 3.2.1.21). Catalysed by beta-glucosidase: YPA_2548, YPA_3174.
3-Dehydro-L-gulonate <=> 3-Dehydro-L-gulonate 6-phosphate. 3-Dehydro-L-gulonate + ATP <=> 3-Dehydro-L-gulonate 6-phosphate + ADP (R07127, EC 2.7.1.53). Catalysed by L-xylulokinase: YPA_2810.
L-Xylulose <=> L-Xylulose 5-phosphate. ATP + L-Xylulose <=> ADP + L-Xylulose 5-phosphate (R01901, EC 2.7.1.53). Catalysed by L-xylulokinase: YPA_2810.
L-Xylulose <=> L-Xylulose 1-phosphate. ATP + L-Xylulose <=> ADP + L-Xylulose 1-phosphate (R01902, EC 2.7.1.5). Catalysed by rhamnulokinase: YPA_3952.
L-Xylulose 1-phosphate <=> Glycolaldehyde. L-Xylulose 1-phosphate <=> Glycerone phosphate + Glycolaldehyde (R01785, EC 4.1.2.19). Catalysed by rhamnulose-1-phosphate aldolase: YPA_3954.
